Tyrosine metabolism in Methylibium petroleiphilum (strain PM1)
Subsystem of Path2Models BMID000000140793, a genome-scale metabolic model of Methylibium petroleiphilum (strain PM1). It holds 23 reactions and 37 genes.
The model assigns no subsystems; reactions are grouped by the KEGG pathway of their KEGG reaction, so a group may be only a fragment of its pathway. Arrows are two-way because the pipeline did not curate directions.

- 2 H(+) + succinate(2-) + NADPH <=> 4-oxobutanoate + H2O + NADP(+) in the intracellular. Succinate-semialdehyde:NADP+ oxidoreductase (EC 1.2.1.16, 1.2.1.79), encoded by Mpe_A2324 or MetaCyc_GHBE_2354_MONOMER. KEGG R00714.
- H(+) + H(+) + (3E)-5-oxopent-3-ene-1,2,5-tricarboxylate + NADPH <=> 5-Carboxymethyl-2-hydroxymuconic semialdehyde + H2O + NADP(+) in the intracellular. 5-carboxymethyl-2-hydroxymuconic-semialdehyde:NADP+ oxidoreductase (EC 1.1.1.312, 1.2.1.45), encoded by Mpe_A3326 or Mpe_A3328. KEGG R04419.
- 2 H(+) + NADH(2-) + (3E)-5-oxopent-3-ene-1,2,5-tricarboxylate <=> 5-Carboxymethyl-2-hydroxymuconic semialdehyde + H2O + NAD(+) in the intracellular. 5-carboxymethyl-2-hydroxymuconic-semialdehyde:NAD+ oxidoreductase (EC 1.1.1.312, 1.2.1.45, 1.2.1.60), encoded by Mpe_A3326 or Mpe_A3328 or MetaCyc_GHBE_2305_MONOMER or MetaCyc_GHBE_3364_MONOMER or MetaCyc_GHBE_3366_MONOMER. KEGG R04418.
- 2 H(+) + NADH(2-) + succinate(2-) <=> 4-oxobutanoate + H2O + NAD(+) in the intracellular. Succinate-semialdehyde:NAD+ oxidoreductase (EC 1.2.1.16, 1.2.1.24), encoded by Mpe_A2324. KEGG R00713.
- 3,4-dihydroxyphenylethyleneglycol + NAD(+) <=> H(+) + NADH(2-) + 3,4-dihydroxymandelaldehyde in the intracellular. 3,4-dihydroxyphenylethyleneglycol:NAD+ oxidoreductase (EC 1.1.1.1), encoded by Mpe_A0936 or MetaCyc_GHBE_369_MONOMER or MetaCyc_GHBE_763_MONOMER or MetaCyc_GHBE_886_MONOMER or MetaCyc_GHBE_910_MONOMER or MetaCyc_GHBE_914_MONOMER or MetaCyc_GHBE_1618_MONOMER or MetaCyc_GHBE_3705_MONOMER or MetaCyc_GHBE_945_MONOMER or MetaCyc_GHBE_2090_MONOMER. KEGG R04880.
- H(+) + H(+) + NADH(2-) + 3,4-dihydroxymandelate <=> 3,4-dihydroxymandelaldehyde + H2O + NAD(+) in the intracellular. 3,4-Dihydroxymandelaldehyde:NAD+ oxidoreductase (EC 1.2.1.3, 1.2.1.5), encoded by MetaCyc_GHBE_607_MONOMER or MetaCyc_GHBE_2608_MONOMER. KEGG R04882.
- H2O + (3,4-dihydroxyphenyl)acetate + NAD(+) <=> H(+) + NADH(2-) + dioxygen + 4-hydroxyphenylacetate in the intracellular. 4-hydroxyphenylacetate,NADH:oxygen oxidoreductase (3-hydroxylating) (EC 1.14.14.9), encoded by Mpe_A2516. KEGG R02698.
- H2O + (3,4-dihydroxyphenyl)acetate + NAD(+) <=> H(+) + NADH(2-) + 3-hydroxyphenylacetate + dioxygen in the intracellular. 3-Hydroxyphenylacetate,NADH:oxygen oxidoreductase (3-hydroxylating) (EC 1.14.14.9), encoded by Mpe_A2516. KEGG R03299.
- 2 H(+) + NADH(2-) + vanillylmandelate <=> 3-methoxy-4-hydroxyphenylglycolaldehyde + H2O + NAD(+) in the intracellular. 3-Methoxy-4-hydroxyphenylglycolaldehyde:NAD+ oxidoreductase (EC 1.2.1.3, 1.2.1.5), encoded by MetaCyc_GHBE_607_MONOMER or MetaCyc_GHBE_2608_MONOMER. KEGG R04891.
- 2 H(+) + NADH(2-) + (3,4-dihydroxyphenyl)acetate <=> 3,4-dihydroxyphenylacetaldehyde + H2O + NAD(+) in the intracellular. 3,4-Dihydroxyphenylacetaldehyde:NAD+ oxidoreductase (EC 1.2.1.29, 1.2.1.3, 1.2.1.5), encoded by MetaCyc_GHBE_607_MONOMER or MetaCyc_GHBE_2608_MONOMER. KEGG R03300.
- H(+) + NADH(2-) + (4-hydroxyphenyl)acetaldehyde <=> 2-(4-hydroxyphenyl)ethanol + NAD(+) in the intracellular. 4-Hydroxyphenylethanol:NAD+ oxidoreductase (EC 1.1.1.1, 1.1.1.90), encoded by MetaCyc_GHBE_369_MONOMER or MetaCyc_GHBE_763_MONOMER or MetaCyc_GHBE_886_MONOMER or MetaCyc_GHBE_910_MONOMER or MetaCyc_GHBE_914_MONOMER or MetaCyc_GHBE_1618_MONOMER or MetaCyc_GHBE_3705_MONOMER or MetaCyc_GHBE_945_MONOMER or MetaCyc_GHBE_2090_MONOMER. KEGG R04304.
- CO(2) + homogentisate <=> 3-(4-hydroxyphenyl)pyruvate + dioxygen in the intracellular. 4-Hydroxyphenylpyruvate:oxygen oxidoreductase (hydroxylating,decarboxylating) (EC 1.13.11.27), encoded by Mpe_A0346 or MetaCyc_GHBE_352_MONOMER. KEGG R02521.
- 2-oxoglutarate + L-tyrosine zwitterion <=> 3-(4-hydroxyphenyl)pyruvate + L-glutamate in the intracellular. L-tyrosine:2-oxoglutarate aminotransferase (EC 2.6.1.1, 2.6.1.5, 2.6.1.57, 2.6.1.9), encoded by Mpe_A0832 or Mpe_B0517 or Mpe_A2293 or Mpe_A3682 or MetaCyc_GHBE_2323_MONOMER or MetaCyc_GHBE_3727_MONOMER. KEGG R00734.
- H(+) + H2O + dioxygen + L-tyrosine zwitterion <=> H(+) + NH4(+) + 3-(4-hydroxyphenyl)pyruvate + hydrogen peroxide in the intracellular. L-Tyrosine:oxygen oxidoreductase (deaminating) (EC 1.4.3.2), encoded by Mpe_A0832 or Mpe_A2293 or Mpe_A3682 or Mpe_B0517. KEGG R00729.
- pyruvate + L-tyrosine zwitterion <=> 3-(4-hydroxyphenyl)pyruvate + L-alanine zwitterion in the intracellular. L-tyrosine:pyruvate aminotransferase (EC 2.6.1.58), encoded by Mpe_A0832 or Mpe_A2293 or Mpe_A3682 or Mpe_B0517. KEGG R09254.
- H(+) + 4-maleylacetoacetate <=> homogentisate + dioxygen in the intracellular. Homogentisate:oxygen 1,2-oxidoreductase (decyclizing) (EC 1.13.11.5), encoded by Mpe_A0876 or MetaCyc_GHBE_885_MONOMER. KEGG R02519.
- 4-oxobutanoate + pyruvate <=> 4-hydroxy-2-ketopimelate in the intracellular. 4-hydroxy-2-oxo-heptandioate succinate semialdehyde-lyase (pyruvate-forming) (EC 4.1.2.-, 4.1.2.n4), encoded by Mpe_A0974. KEGG R01645, R01647.
- 3-maleylpyruvate <=> 3-fumarylpyruvate in the intracellular. 3-Maleylpyruvate cis-trans-isomerase (EC 5.2.1.2, 5.2.1.4), encoded by Mpe_A1872. KEGG R03868.
- H2O + 3-fumarylpyruvate <=> H(+) + pyruvate + fumarate(2-) in the intracellular. 3-fumarylpyruvate fumarylhydrolase (EC 3.7.1.-, 3.7.1.20, 3.7.1.5), encoded by Mpe_A1873. KEGG R01085.
- H2O + 4-fumarylacetoacetate(2-) <=> H(+) + acetoacetate + fumarate(2-) in the intracellular. 4-fumarylacetoacetate fumarylhydrolase (EC 3.7.1.2), encoded by Mpe_A3633. KEGG R01364.
- H(+) + S-adenosyl-L-homocysteine + Hordenine <=> S-adenosyl-L-methionine + N-methyltyraminium in the intracellular. R03943 (EC 2.1.1.-), encoded by Mpe_A3223. KEGG R03943.
- 4-maleylacetoacetate <=> 4-fumarylacetoacetate(2-) in the intracellular. 4-Maleylacetoacetate cis-trans-isomerase (EC 5.2.1.2), encoded by MetaCyc_GHBE_1894_MONOMER. KEGG R03181.
- H(+) + L-dopa zwitterion <=> CO(2) + dopamine in the intracellular. 3,4-Dihydroxy-L-phenylalanine carboxy-lyase (EC 4.1.1.25, 4.1.1.28), encoded by MetaCyc_GHBE_3377_MONOMER. KEGG R02080.

Genes: Mpe_A0346, MetaCyc_GHBE_352_MONOMER, Mpe_A2324, MetaCyc_GHBE_2354_MONOMER, Mpe_A0936, MetaCyc_GHBE_369_MONOMER, MetaCyc_GHBE_763_MONOMER, MetaCyc_GHBE_886_MONOMER, MetaCyc_GHBE_910_MONOMER, MetaCyc_GHBE_914_MONOMER, MetaCyc_GHBE_1618_MONOMER, MetaCyc_GHBE_3705_MONOMER, MetaCyc_GHBE_945_MONOMER, MetaCyc_GHBE_2090_MONOMER, Mpe_A1872, Mpe_A0876, MetaCyc_GHBE_885_MONOMER, Mpe_A2516, Mpe_A0974, Mpe_A3326, Mpe_A3328, MetaCyc_GHBE_2305_MONOMER, MetaCyc_GHBE_3364_MONOMER, MetaCyc_GHBE_3366_MONOMER, Mpe_A0832, Mpe_B0517, Mpe_A2293, Mpe_A3682, MetaCyc_GHBE_2323_MONOMER, MetaCyc_GHBE_3727_MONOMER, Mpe_A3223, Mpe_A3633, Mpe_A1873, MetaCyc_GHBE_1894_MONOMER, MetaCyc_GHBE_3377_MONOMER, MetaCyc_GHBE_607_MONOMER, MetaCyc_GHBE_2608_MONOMER